AGORA2 Aeromonas caviae Ae398: Nitrogen metabolism
Organism: Aeromonas caviae Ae398
4 reactions and 2 genes.

1. nitric oxide dioxygenase, EC 1.14.12.17
   NADH + 2 Nitric oxide + 2 O2 → H+ + NAD+ + 2 Nitrate  (cytosol)
   Genes: 878320.4.865_88.peg

2. nitrate reductase NADH, EC 1.7.1.1
   H+ + NADH + Nitrate → H2O + NAD+ + Nitrite  (cytosol)
   Genes: 878320.4.3309_34.peg

3. nitrate reductase NADPH, EC 1.7.1.3
   H+ + NADPH + Nitrate → H2O + NADP+ + Nitrite  (cytosol)
   Genes: 878320.4.3309_34.peg

4. nitric oxide dioxygenase, EC 1.14.12.17
   NADPH + 2 Nitric oxide + 2 O2 → H+ + NADP+ + 2 Nitrate  (cytosol)
   Genes: 878320.4.865_88.peg

Genes: 878320.4.865_88.peg, 878320.4.3309_34.peg